One subsystem of 17_03182016 (cdanielmachado/kefir_paper), a genome-scale metabolic model of an organism or community that the file does not name: 23 reactions and 15 genes.
The model file names no subsystems; reactions are grouped by the subsystem or pathway that their identifiers have in BiGG, VMH, KEGG or MetaCyc, so a group may be only a fragment of its pathway.

1. Acireductone dioxygenase, EC 1.13.11.54
   1,2-Dihydroxy-5-(methylthio)pent-1-en-3-one + O2 → 4-Methylthio-2-oxobutanoate + Formate + H+  (cytosol)

2. Methionine transaminase, EC 2.6.1.5, 2.6.1.57
   4-Methylthio-2-oxobutanoate + L-Glutamate ⇌ 2-Oxoglutarate + H+ + L-Methionine  (cytosol)
   Genes: PROKKA_02009

3. Methionine adenosyltransferase, EC 2.5.1.6
   ATP + H2O + L-Methionine → S-Adenosyl-L-methionine + Phosphate + Diphosphate  (cytosol)
   Genes: PROKKA_02081

4. Cytosine 5 methyltransferase, EC 2.1.1.37
   S-Adenosyl-L-methionine + Cytosine ⇌ 5-Methylcytosine + S-Adenosyl-L-homocysteine + H+  (cytosol)
   Genes: PROKKA_02585

5. S-adenosylhomocysteine nucleosidase, EC 3.2.2.9
   S-Adenosyl-L-homocysteine + H2O → Adenine + S-Ribosyl-L-homocysteine  (cytosol)
   Genes: PROKKA_01624

6. S-ribosylhomocysteine cleavage enzyme, EC 4.4.1.21
   S-Ribosyl-L-homocysteine → 4,5-dihydroxy-2,3-pentanedione + L-Homocysteine  (cytosol)
   Genes: PROKKA_00123

7. Adenosylhomocysteinase, EC 3.3.1.1
   S-Adenosyl-L-homocysteine + H2O ⇌ Adenosine + L-Homocysteine  (cytosol)

8. Homocysteine S-methyltransferase, EC 2.1.1.10
   S-Adenosyl-L-methionine + L-Homocysteine → S-Adenosyl-L-homocysteine + H+ + L-Methionine  (cytosol)
   Genes: PROKKA_01737

9. Methionine g lyase, EC 4.4.1.11
   H2O + L-Methionine → 2-Oxobutanoate + Methanethiol + Ammonium  (cytosol)
   Genes: PROKKA_00892

10. Methionine oxidation (spontaneous)
   Hydrogen peroxide + L-Methionine → H2O + L-Methionine Sulfoxide  (cytosol)
   Genes: none (spontaneous)

11. L-methionine-S-oxide reductase, EC 1.8.4.13, 1.8.4.14
   L-Methionine Sulfoxide + Reduced thioredoxin → H2O + L-Methionine + Oxidized thioredoxin  (cytosol)
   Genes: PROKKA_00046 or PROKKA_00365 or PROKKA_02342

12. Methionine oxidation 2 (spontaneous)
   Hydrogen peroxide + L-Methionine → H2O + L-methionine-R-sulfoxide  (cytosol)
   Genes: none (spontaneous)

13. L-methionine-R-sulfoxide reductase, EC 1.8.4.14
   L-methionine-R-sulfoxide + Reduced thioredoxin → H2O + L-Methionine + Oxidized thioredoxin  (cytosol)
   Genes: PROKKA_00046 or PROKKA_02342

14. MS_1
   L-Homocysteine + 5 Methyltetrahydropteroyltri L glutamate C25H36N8O12 ⇌ Tetrahydropteroyltri L glutamate C24H34N8O12 + L-Methionine  (cytosol)

15. Methionine synthase, EC 2.1.1.13
   5-Methyltetrahydrofolate + L-Homocysteine → H+ + L-Methionine + 5,6,7,8-Tetrahydrofolate  (cytosol)

16. 5 methyltetrahydropteroyltriglutamate homocysteine S methyltransferase, EC 2.1.1.14
   L-Homocysteine + 5 Methyltetrahydropteroyltri L glutamate C25H36N8O12 → Tetrahydropteroyltri L glutamate C24H34N8O12 + L-Methionine  (cytosol)
   Genes: PROKKA_01180

17. Homoserine O trans acetylase, EC 2.3.1.31
   Acetyl-CoA + L-Homoserine → O Acetyl L homoserine + CoA  (cytosol)
   Genes: PROKKA_01603

18. O acetylhomoserine  thiol  lyase, EC 2.5.1.49
   O Acetyl L homoserine + Hydrogen sulfide → Acetate + H+ + L-Homocysteine  (cytosol)
   Genes: PROKKA_02026

19. Metb1 (rev), EC 2.5.1.48
   O Acetyl L homoserine + L-Cysteine ⇌ Acetate + L-Cystathionine + H+  (cytosol)
   Genes: PROKKA_01604

20. Cystathionine g lyase, EC 4.4.1.1
   L-Cystathionine + H2O → 2-Oxobutanoate + L-Cysteine + Ammonium  (cytosol)
   Genes: PROKKA_00892

21. O-succinylhomoserine lyase (L-cysteine), EC 2.5.1.48
   L-Cysteine + O-Succinyl-L-homoserine → L-Cystathionine + H+ + Succinate  (cytosol)
   Genes: PROKKA_01604

22. Cystathionine b-lyase, EC 4.4.1.8
   L-Cystathionine + H2O → L-Homocysteine + Ammonium + Pyruvate  (cytosol)
   Genes: PROKKA_00892 or PROKKA_01605

23. Homoserine O-succinyltransferase, EC 2.3.1.46
   L-Homoserine + Succinyl-CoA → CoA + O-Succinyl-L-homoserine  (cytosol)
   Genes: PROKKA_01603

Genes: PROKKA_01624, PROKKA_02026, PROKKA_02009, PROKKA_00892, PROKKA_01605, PROKKA_02585, PROKKA_01737, PROKKA_01603, PROKKA_02081, PROKKA_01604, PROKKA_00046, PROKKA_00365, PROKKA_02342, PROKKA_01180, PROKKA_00123

Subsystem: Methionine Metabolism